EMBL GEMs Mesorhizobium ciceri ca181: Anaplerotic Reactions
Organism: Mesorhizobium ciceri ca181
3 reactions and 5 genes.
The model file names no subsystems; reactions are grouped by the subsystem or pathway that their identifiers have in BiGG, VMH, KEGG or MetaCyc, so a group may be only a fragment of its pathway.

1. Malate synthase, EC 2.3.3.9
   Acetyl-CoA + Glyoxylate + H2O -> CoA + H+ + L-Malate  (cytosol)
   Genes: WP_029347867.1

2. Malic enzyme (NADP), EC 1.1.1.40
   L-Malate + NADP+ -> CO2 + NADPH + Pyruvate  (cytosol)
   Genes: WP_029347754.1 or WP_029352975.1

3. Inorganic diphosphatase, EC 3.6.1.1
   H2O + Diphosphate -> H+ + 2 Phosphate  (cytosol)
   Genes: WP_029349108.1 or WP_029351027.1